Glyoxylate and dicarboxylate metabolism - Brucella ceti TE10759-12
KEGG pathway bcet00630
Organism: Brucella ceti TE10759-12 (Prokaryotes > Bacteria > Alphaproteobacteria > Brucella)
Projected from a reference pathway through KEGG orthologs, so not all of it need apply to this organism.
Only part of this genome's gene assignments is listed here.
Class: Metabolism > Carbohydrate metabolism

Glyoxylate cycle (module M00012, complete in this genome)
1) Acetyl-CoA + Oxaloacetate <=> Citrate. Citrate + CoA <=> Acetyl-CoA + H2O + Oxaloacetate (R00351, EC 2.3.3.1). Catalysed by citrate synthase: gltA (V910_100840).
2) Citrate <=> cis-Aconitate. Citrate <=> cis-Aconitate + H2O (R01325, EC 4.2.1.3). Catalysed by aconitate hydratase A / 2-methylisocitrate dehydratase: V910_101877.
3) cis-Aconitate <=> Isocitrate. Isocitrate <=> cis-Aconitate + H2O (R01900, EC 4.2.1.3). Catalysed by aconitate hydratase A / 2-methylisocitrate dehydratase: V910_101877.
4) Isocitrate => Glyoxylate. Isocitrate <=> Succinate + Glyoxylate (R00479, EC 4.1.3.1). Catalysed by isocitrate/methylisocitrate lyase: V910_100406.
5) Acetyl-CoA + Glyoxylate <=> (S)-Malate. (S)-Malate + CoA <=> Acetyl-CoA + H2O + Glyoxylate (R00472, EC 2.3.3.9). Catalysed by malate synthase: V910_100374.
6) (S)-Malate <=> Oxaloacetate. (S)-Malate + NAD+ <=> Oxaloacetate + NADH + H+ (R00342, EC 1.1.1.37). Catalysed by malate dehydrogenase: V910_100128.

Propanoyl-CoA metabolism, propanoyl-CoA => succinyl-CoA (module M00741, complete in this genome)
1) Propanoyl-CoA => (S)-Methylmalonyl-CoA. ATP + Propanoyl-CoA + HCO3- <=> ADP + Orthophosphate + (S)-Methylmalonyl-CoA (R01859, EC 6.4.1.3). Catalysed by propionyl-CoA carboxylase alpha subunit: V910_100802; propionyl-CoA carboxylase beta subunit: ppcB (V910_100803).
2) (S)-Methylmalonyl-CoA => (R)-Methylmalonyl-CoA. (R)-Methylmalonyl-CoA <=> (S)-Methylmalonyl-CoA (R02765, EC 5.1.99.1). Catalysed by methylmalonyl-CoA/ethylmalonyl-CoA epimerase: V910_101157.
3) (R)-Methylmalonyl-CoA <=> Succinyl-CoA (R00833, EC 5.4.99.2). Catalysed by methylmalonyl-CoA mutase: V910_100801.

Further reactions
  Acetyl-CoA => Acetoacetyl-CoA. 2 Acetyl-CoA <=> CoA + Acetoacetyl-CoA (R00238, EC 2.3.1.9). Catalysed by acetyl-CoA C-acetyltransferase: V910_100263, V910_200490, V910_200791.
  (2S)-Ethylmalonyl-CoA <=> (2R)-Ethylmalonyl-CoA (R09979, EC 5.1.99.1). Catalysed by methylmalonyl-CoA/ethylmalonyl-CoA epimerase: V910_101157.
  2-Phosphoglycolate => Glycolate. 2-Phosphoglycolate + H2O <=> Glycolate + Orthophosphate (R01334, EC 3.1.3.18). Catalysed by phosphoglycolate phosphatase: V910_100982, V910_100988, V910_101656.
  Glycolate + Oxygen <=> Glyoxylate + Hydrogen peroxide (R00475, EC 1.1.3.15). Catalysed by glycolate dehydrogenase FAD-linked subunit: V910_201027; glycolate dehydrogenase FAD-binding subunit: V910_201026; glycolate dehydrogenase iron-sulfur subunit: V910_201025.
  Hydrogen peroxide => Oxygen. 2 Hydrogen peroxide <=> Oxygen + 2 H2O (R00009, EC 1.11.1.6). Catalysed by catalase: V910_200867.
  Glycine => L-Serine. 5,10-Methylenetetrahydrofolate + Glycine + H2O <=> Tetrahydrofolate + L-Serine (R00945, EC 2.1.2.1). Catalysed by glycine hydroxymethyltransferase: V910_101211.
  Hydroxypyruvate => D-Glycerate. D-Glycerate + NAD+ <=> Hydroxypyruvate + NADH + H+ (R01388, EC 1.1.1.26, 1.1.1.81). Catalysed by glyoxylate reductase: V910_101971; glyoxylate/hydroxypyruvate reductase: V910_101957.
  Hydroxypyruvate => D-Glycerate. D-Glycerate + NADP+ <=> Hydroxypyruvate + NADPH + H+ (R01392, EC 1.1.1.79, 1.1.1.81). Catalysed by glyoxylate/hydroxypyruvate reductase: V910_101957.
  Glycine => Ammonia. Glycine + Tetrahydrofolate + NAD+ <=> 5,10-Methylenetetrahydrofolate + Ammonia + CO2 + NADH + H+ (R01221, EC 1.4.1.27). Catalysed by glycine cleavage system P protein (glycine dehydrogenase): V910_200544; dihydrolipoyl dehydrogenase: V910_100136, lpdA-2 (V910_100861), lpdA (V910_200725); glycine cleavage system T protein (aminomethyltransferase): V910_200542; glycine cleavage system H protein: gcvH (V910_200543).
  Glycolate <=> Glyoxylate. Glycolate + NADP+ <=> Glyoxylate + NADPH + H+ (R00465, EC 1.1.1.79). Catalysed by glyoxylate/hydroxypyruvate reductase: V910_101957.
  Glycolate => Glyoxylate. Glycolate + Acceptor <=> Glyoxylate + Reduced acceptor (R00476, EC 1.1.99.14). Catalysed by glycolate dehydrogenase FAD-linked subunit: V910_201027; glycolate dehydrogenase FAD-binding subunit: V910_201026; glycolate dehydrogenase iron-sulfur subunit: V910_201025.
  Glycolate <=> Glyoxylate. Glycolate + NAD+ <=> Glyoxylate + NADH + H+ (R00717, EC 1.1.1.26). Catalysed by glyoxylate reductase: V910_101971.
  L-Glutamate => L-Glutamine. ATP + L-Glutamate + Ammonia <=> ADP + Orthophosphate + L-Glutamine (R00253, EC 6.3.1.2). Catalysed by glutamine synthetase: V910_100986, V910_200517, V910_200537.
  D-Glycerate => 2-Phospho-D-glycerate. D-Glycerate + ATP <=> 2-Phospho-D-glycerate + ADP (R08572, EC 2.7.1.165). Catalysed by glycerate 2-kinase: V910_101592.
  Acetate => Acetyl-CoA. ATP + Acetate + CoA <=> AMP + Diphosphate + Acetyl-CoA (R00235, EC 6.2.1.1). Catalysed by acetyl-CoA synthetase: V910_100231, V910_200789.
  4-Hydroxy-2-oxoglutarate <=> Pyruvate + Glyoxylate (R00470, EC 4.1.3.42). Catalysed by 2-dehydro-3-deoxyphosphogluconate aldolase / (4S)-4-hydroxy-2-oxoglutarate aldolase: V910_200009.
  N-Formylderivatives => Formate. N-Formyl-L-glutamate + H2O <=> Formate + L-Glutamate (R00525, EC 3.5.1.68). Catalysed by N-formylglutamate deformylase: V910_200361.

Modules complete in this genome
  Glyoxylate cycle (M00012)
  Propanoyl-CoA metabolism, propanoyl-CoA => succinyl-CoA (M00741)
  Glycine cleavage system (M00621)
